AGORA2 Escherichia coli DEC13A: Butanoate metabolism
Organism: Escherichia coli DEC13A
9 reactions and 10 genes.

reaction | equation | compartment | EC | gene rule | PMID
(S)-3-Hydroxybutanoyl-coa[c] 3-epimerase | (S)-3-hydroxybutanoyl-CoA(4-) <=> (R)-3-hydroxybutanoyl-CoA(4-) | cytosol | 5.1.2.3 | (BE02_RS02175 or BE02_RS09705) or (BE02_RS02175 or BE02_RS09705) | -
Acetyl-CoA:acetoacetyl-CoA transferase, reversible | Acetoacetyl-CoA + Acetate <=> Acetoacetate + Acetyl-CoA | cytosol | 2.8.3.8 | (BE02_RS13195 or BE02_RS10280) and (BE02_RS10285 or BE02_RS13195) | -
(R)-3-Hydroxybutanoate:NAD+ oxidoreductase | (R)-3-hydroxybutyrate + NAD+ <=> Acetoacetate + H+ + NADH | cytosol | 1.1.1.30 | BE02_RS07810 | -
Acetyl-CoA:butyrate-CoA transferase, reversible | Acetate + Butanoyl-CoA <=> Acetyl-CoA + Butyrate | cytosol | 2.8.3.8 | (BE02_RS10285 or BE02_RS13195) and (BE02_RS13195 or BE02_RS10280) | -
glutaryl-CoA dehydrogenase | FAD + glutaryl-CoA(5-) + H+ => crotonoyl-CoA(4-) + CO2 + FADH2 | cytosol | 1.3.8.6 | - | -
acyl-CoA dehydrogenase (butanoyl-CoA) | crotonoyl-CoA(4-) + H+ + NADH <=> Butanoyl-CoA + NAD+ | cytosol | 1.3.8.1 | BE02_RS19410 | -
malate decarboxylating oxidoreductase (decarboxylating) | D-Malate + NAD+ => CO2 + NADH + Pyruvate | cytosol | 1.1.1.83 | BE02_RS12480 and BE02_RS12480 | -
succinate-semialdehyde dehydrogenase (NAD), reversible | H2O + NAD+ + Succinic semialdehyde <=> 2 H+ + NADH + Succinate | cytosol | 1.2.1.16, 1.2.1.24 | BE02_RS13880 | -
succinate-semialdehyde dehydrogenase (NADP), reversible | H2O + NADP+ + Succinic semialdehyde <=> 2 H+ + NADPH + Succinate | cytosol | 1.2.1.16 | BE02_RS08195 | -